Lactobacillus parabuchneri strain FAM23166 (Tjmoutinho/Lactobacillus): Phenylalanine metabolism
Organism: Lentilactobacillus parabuchneri
4 reactions and 7 genes.
The model file names no subsystems; reactions are grouped by the subsystem or pathway that their identifiers have in BiGG, VMH, KEGG or MetaCyc, so a group may be only a fragment of its pathway.

1. 2-phenylacetamide amidohydrolase, EC 3.5.1.4
   H2O + H+ + 2-Phenylacetamide <-> NH3 + PACT  (cytosol)
   Genes: 152331_._23_._peg_._1119

2. acetaldehyde:NAD+ oxidoreductase (CoA-acetylating), EC 1.2.1.10
   NAD + CoA + Acetaldehyde <-> NADH + Acetyl-CoA + H+  (cytosol)
   Genes: 152331_._23_._peg_._1181

3. (S)-3-hydroxyacyl-CoA:NAD+ oxidoreductase, EC 1.1.1.157, 1.1.1.35
   NAD + 4 H+ + (3S)-3-Hydroxyadipyl-CoA <-> NADH + 3-Oxoadipyl-CoA  (cytosol)
   Genes: (152331_._23_._peg_._1024 or 152331_._23_._peg_._1837 or 152331_._23_._peg_._911) or (152331_._23_._peg_._1024 or 152331_._23_._peg_._1837 or 152331_._23_._peg_._911)

4. L-Phenylalanine:2-oxoglutarate aminotransferase, EC 2.6.1.1, 2.6.1.5, 2.6.1.57
   2-Oxoglutarate + L-Phenylalanine <-> L-Glutamate + Phenylpyruvate  (cytosol)
   Genes: 152331_._23_._peg_._623 or 152331_._23_._peg_._188